Reactions with no subsystem in Bacillus sp. OK048 (part 2 of 2)
Subsystem of 1882761.0 (lanl/friendlyNets), a genome-scale metabolic model of Bacillus sp. OK048. It holds 307 reactions and 281 genes.

- 1,2-Dianteisoheptadecanoyl-sn-glycerol + ATP ⇌ 1,2-dianteisoheptadecanoyl-sn-glycerol 3-phosphate + ADP in the cytosol. anteisoheptadecanoyl-Diacylglycerol kinase (EC 2.7.1.107), encoded by SDM19725.1.
- CTP + 1,2-dianteisoheptadecanoyl-sn-glycerol 3-phosphate → PPi + H+ + CDP-1,2-dianteisoheptadecanoylglycerol in the cytosol. anteisoheptadecanoyl-phosphatidate cytidylyltransferase (EC 2.7.7.41), encoded by SDM01628.1.
- 13-methyl-3-oxo-tetra-decanoyl-ACP + NADPH + H+ ⇌ 13-methyl-3-hydroxy-tetra-decanoyl-ACP + NADP in the cytosol. 13-methyl-3-oxo-tetra-decanoyl-ACP:NADP+ oxidoreductase (EC 1.1.1.0), encoded by SDN30784.1.
- 13-methyl-3-hydroxy-tetra-decanoyl-ACP ⇌ H2O + 13-methyl-trans-tetra-dec-2-enoyl-ACP in the cytosol. 13-methyl-3-hydroxy-tetra-decanoyl-ACP hydro-lyase (EC 4.2.1.0), encoded by SDN37599.1 or SDN04051.1.
- 13-methyl-trans-tetra-dec-2-enoyl-ACP + NADH + H+ → 13-methyl-tetra-decanoyl-ACP + NAD in the cytosol. 13-methyl-trans-tetra-dec-2-enoyl-ACP:NAD+ oxidoreductase (A-specific) (EC 1.3.1.0), encoded by SDN15066.1.
- O2 + L-Malate → H2O2 + Oxaloacetate in the cytosol. (S)-Malate:oxygen oxidoreductase (EC 1.1.3.3), encoded by SDM36223.1.
- 8-methyl-3-oxo-nonanoyl-ACP + NADPH + H+ ⇌ 8-methyl-3-hydroxy-nonanoyl-ACP + NADP in the cytosol. 8-methyl-3-oxo-nonanoyl-ACP:NADP+ oxidoreductase (EC 1.1.1.0), encoded by SDN30784.1.
- TTP + NAD → dTDP + NADP + H+ in the cytosol. NAD kinase (dTTP) (EC 2.7.1.23), encoded by SDN14968.1 or SDM26910.1.
- Palmitoyllipoteichoic acid (n=24), linked, unsubstituted + 24 UDP-N-acetylglucosamine ⇌ Palmitoyllipoteichoic acid (n=24), linked, N-acetyl-D-glucosamine + 24 UDP in the cytosol. palmitoyl-lipoteichoic acid synthesis (n=24), linked, N-acetylglucosamine substituted (EC 2.7.8.-), encoded by SDM70440.1 or SDM70408.1.
- gly-pro-L + H2O → L-Proline + Glycine in the cytosol. methionyl aminopeptidase, encoded by SDM14953.1 or SDM75759.1 or SDM56981.1 or SDN45031.1.
- L-Proline + Ubiquinone-8 → H+ + 1-Pyrroline-5-carboxylate + Ubiquinol-8 in the cytosol. proline oxidase (EC 1.5.1.2), encoded by SDN33367.1.
- fa4 + ATP + CoA → fa4coa + PPi + AMP in the cytosol. FACOAL150(anteiso) (EC 6.2.1.3), encoded by SDM58835.1 or SDN15846.1 or SDM25063.1 or SDN31613.1 or SDM15351.1 or SDL97643.1 or SDN31419.1 or SDN12493.1 or SDM79380.1.
- L-Lactate + Ubiquinone-8 → Pyruvate + Ubiquinol-8 in the cytosol. lactate oxidation (EC 1.1.2.3), encoded by SDM18680.1.
- 1,2-Diisopentadecanoyl-sn-glycerol + ATP ⇌ 1,2-diisopentadecanoyl-sn-glycerol 3-phosphate + ADP in the cytosol. isopentadecanoyl-Diacylglycerol kinase (EC 2.7.1.107), encoded by SDM19725.1.
- CTP + 1,2-diisopentadecanoyl-sn-glycerol 3-phosphate → PPi + H+ + CDP-1,2-diisopentadecanoylglycerol in the cytosol. isopentadecanoyl-phosphatidate cytidylyltransferase (EC 2.7.7.41), encoded by SDM01628.1.
- Anteisopentadecanoyllipoteichoic acid (n=24), linked, unsubstituted + 24 UDP-N-acetylglucosamine ⇌ Anteisopentadecanoyllipoteichoic acid (n=24), linked, N-acetyl-D-glucosamine + 24 UDP in the cytosol. anteisopentadecanoyl-lipoteichoic acid synthesis (n=24), linked, N-acetylglucosamine substituted (EC 2.7.8.-), encoded by SDM70440.1 or SDM70408.1.
- 8-methyl-trans-dec-2-enoyl-ACP + NADH + H+ → 8-methyl-decanoyl-ACP + NAD in the cytosol. 8-methyl-trans-dec-2-enoyl-ACP:NAD+ oxidoreductase (A-specific) (EC 1.3.1.0), encoded by SDN15066.1.
- 1,2-Diacyl-sn-glycerol dioctadec-11-enoyl + ATP ⇌ 1,2-dioctadec-11-enoyl-sn-glycerol 3-phosphate + ADP in the cytosol. diacylglycerol kinase (n-C18:1) (EC 2.7.1.107), encoded by SDM19725.1.
- CTP + 1,2-dioctadec-11-enoyl-sn-glycerol 3-phosphate → PPi + H+ + CDP-1,2-dioctadec-11-enoylglycerol in the cytosol. CDP-diacylglycerol synthetase (n-C18:1) (EC 2.7.7.41), encoded by SDM01628.1.
- 1,2-Diacyl-sn-glycerol dihexadecanoyl + ATP → 1,2-dihexadecanoyl-sn-glycerol 3-phosphate + ADP in the cytosol. diacylglycerol kinase (n-C16:0) (EC 2.7.1.107), encoded by SDM19725.1.
- CTP + 1,2-dihexadecanoyl-sn-glycerol 3-phosphate → PPi + H+ + CDP-1,2-dihexadecanoylglycerol in the cytosol. CDP-diacylglycerol synthetase (n-C16:0) (EC 2.7.7.41), encoded by SDM01628.1.
- 14-methyl-trans-pentadec-2-enoyl-ACP + NADH + H+ → 14-methyl-pentadecanoyl-ACP + NAD in the cytosol. 14-methyl-trans-pentadec-2-enoyl-ACP:NAD+ oxidoreductase (A-specific) (EC 1.3.1.0), encoded by SDN15066.1.
- 4-methyl-3-oxo-pentanoyl-ACP + NADPH + H+ ⇌ 4-methyl-3-hydroxy-pentanoyl-ACP + NADP in the cytosol. 4-methyl-3-oxo-pentanoyl-ACP:NADP+ oxidoreductase (EC 1.1.1.0), encoded by SDN30784.1.
- 10-methyl-3-oxo-undecanoyl-ACP + NADPH + H+ ⇌ 10-methyl-3-hydroxy-undecanoyl-ACP + NADP in the cytosol. 10-methyl-3-oxo-undecanoyl-ACP:NADP+ oxidoreductase (EC 1.1.1.0), encoded by SDN30784.1.
- 5-methyl-3-oxo-hexanoyl-ACP + NADPH + H+ ⇌ 5-methyl-3-hydroxy-hexanoyl-ACP + NADP in the cytosol. 5-methyl-3-oxo-hexanoyl-ACP:NADP+ oxidoreductase (EC 1.1.1.0), encoded by SDN30784.1.
- Undecaprenyl-diphospho-N-acetylmuramoyl-(N-acetylglucosamine)-L-alanyl-D-glutamyl-L-lysyl-D-alanyl-D-alanine + ATP + NH3 → Undecaprenyl-diphospho-N-acetylmuramoyl-(N-acetylglucosamine)-L-alanyl-D-glutaminyl-L-lysyl-D-alanyl-D-alanine + ADP + Phosphate + H+ in the cytosol. Undecaprenyl-diphospho-N-acetylmuramoyl-(N-acetylglucosamine)- (EC 6.3.1.2), encoded by SDL97161.1.
- 10-methyl-trans-undec-2-enoyl-ACP + NADH + H+ → 10-methyl-undecanoyl-ACP + NAD in the cytosol. 10-methyl-trans-undec-2-enoyl-ACP:NAD+ oxidoreductase (A-specific) (EC 1.3.1.0), encoded by SDN15066.1.
- 6-methyl-trans-hept-2-enoyl-ACP + NADH + H+ → 6-methyl-heptanoyl-ACP + NAD in the cytosol. 6-methyl-trans-hept-2-enoyl-ACP:NAD+ oxidoreductase (A-specific) (EC 1.3.1.0), encoded by SDN15066.1.
- H+ + dATP + GMP ⇌ GDP + dADP in the cytosol. guanylate kinase (GMP:dATP), encoded by SDM02935.1.
- → RNA transcription in the cytosol. RNA transcription, encoded by (SDN77483.1 or SDN77511.1) and SDM97203.1 and SDM02298.1 and SDM19481.1 and SDM98052.1 and SDN78569.1 and (SDN77483.1 or SDN77511.1) and SDM01484.1 and SDM98023.1.
- two linked disacharide pentapeptide and tetrapeptide murein units (uncrosslinked, middle of chain) + H2O ⇌ D-Alanine + two linked disacharide tetrapeptide murein units (uncrosslinked, middle of chain) in the cytosol. murein D,D-carboxypeptidase (murein5p4p) (periplasm) (EC 3.4.16.4), encoded by SDL90105.1 or SDM69138.1 or SDN93855.1 or SDM47134.1 or SDN45484.1 or SDM47608.1 or SDL88835.1.
- two disacharide linked murein units, pentapeptide crosslinked tetrapeptide (A2pm->D-ala) (middle of chain) + H2O ⇌ D-Alanine + two disacharide linked murein units, tetrapeptide corsslinked tetrapeptide (A2pm->D-ala) (middle of chain) in the cytosol. murein D,D-carboxypeptidase (murein5px4p) (periplasm) (EC 3.4.16.4), encoded by SDL90105.1 or SDM69138.1 or SDN93855.1 or SDM47134.1 or SDN45484.1 or SDM47608.1 or SDL88835.1.
- 45 ATP + 45 D-Alanine + Prenol-45n teichoic acid → Prenol-45n teichoic acid-alanine substituted + 45 PPi + 45 AMP + 90 H+ in the cytosol. D-alanine-poly(phosphoribitol) ligase (EC 6.1.1.13), no gene assigned.
- 24 ATP + 24 D-Alanine + Stearoyllipoteichoic acid (n=24), linked, unsubstituted → 24 PPi + 24 AMP + 48 H+ + Stearoyllipoteichoic acid (n=24), linked, D-alanine substituted in the cytosol. stearoyl-lipoteichoic acid synthesis (n=24), unlinked, D-alanine substituted, no gene assigned.
- two disacharide linked murein units, tetrapeptide corsslinked tetrapeptide (A2pm->D-ala) (middle of chain) + H2O ⇌ two linked disacharide tetrapeptide murein units (uncrosslinked, middle of chain) in the cytosol. murein D,D-endopeptidase (murein4px4p) (periplasm), encoded by SDL90105.1 or SDM69138.1 or SDN93855.1 or SDM47134.1 or SDN45484.1 or SDM47608.1 or SDL88835.1.
- (R)-3-hydroxy-cis-vacc-11-enoyl-[acyl-carrier protein] ⇌ trans-3-cis-11-vacceoyl-[acyl-carrier protein] + H2O in the cytosol. 3-hydroxyacyl-[acyl-carrier-protein] dehydratase (n-C18:1) (EC 4.2.1.61), encoded by SDN37599.1 or SDN04051.1.
- 4 Cytochrome c2+ + O2 + 4 H+ → 4 Cytochrome c3+ + 2 H2O in the cytosol. Ferrocytochrome-c:oxygen oxidoreductase (EC 1.7.2.1, 1.9.3.1), encoded by SDM04985.1 or SDM05018.1 or SDM04958.1 or SDM04923.1.
- 7-methyl-3-oxo-octanoyl-ACP + NADPH + H+ ⇌ NADP + 7-methyl-3-hydroxy-octanoyl-ACP in the cytosol. 7-methyl-3-oxo-octanoyl-ACP:NADP+ oxidoreductase (EC 1.1.1.0), encoded by SDN30784.1.
- 7-methyl-3-hydroxy-octanoyl-ACP ⇌ H2O + 7-methyl-trans-oct-2-enoyl-ACP in the cytosol. 7-methyl-3-hydroxy-octanoyl-ACP hydro-lyase (EC 4.2.1.0), encoded by SDN37599.1 or SDN04051.1.
- NADH + 7-methyl-trans-oct-2-enoyl-ACP + H+ → NAD + 7-methyl-octanoyl-ACP in the cytosol. 7-methyl-trans-oct-2-enoyl-ACP:NAD+ oxidoreductase (A-specific) (EC 1.3.1.0), encoded by SDN15066.1.
- Aminoacetaldehyde + H2O + NAD → NADH + Glycine + 2 H+ in the cytosol. aldehyde dehydrogenase (aminoacetaldehyde, NAD), encoded by SDN30748.1 or SDL90531.1 or SDL95618.1 or SDN46599.1 or SDN32132.1 or SDN73644.1 or SDM35087.1 or SDN31046.1.
- Acetyl-CoA + Maltose → Acetyl-maltose + CoA in the cytosol. Acetyl-CoA:maltose O-acetyltransferase (EC 2.3.1.79), encoded by SDN93088.1 or SDM59829.1.
- Ala-Leu + H2O → L-Alanine + L-Leucine in the cytosol. aminopeptidase (EC 3.4.13.18), encoded by SDM14953.1 or SDM75759.1 or SDM56981.1 or SDN45031.1.
- fa12 + ATP + CoA → fa12coa + PPi + AMP in the cytosol. FACOAL170(anteiso) (EC 6.2.1.3), encoded by SDM58835.1 or SDN15846.1 or SDM25063.1 or SDN31613.1 or SDM15351.1 or SDL97643.1 or SDN31419.1 or SDN12493.1 or SDM79380.1.
- → Protein biosynthesis in the cytosol. Protein biosynthesis, encoded by SDN52019.1 or SDN83763.1 or SDN77546.1 or SDN84310.1 or SDN77319.1 or (SDM21913.1 and (SDM62982.1 or SDN84821.1) and SDN83188.1 and SDM97738.1 and SDN77088.1 and SDN77385.1 and SDN77844.1 and SDM22853.1 and SDN78320.1 and SDN78245.1 and SDM01767.1 and SDM19995.1 and SDN78154.1 and SDM25521.1 and SDM25596.1 and SDN78488.1 and SDN78850.1 and SDM21887.1 and SDN77976.1 and SDM25555.1 and SDN77882.1 and SDN77723.1 and SDN20888.1 and SDN78788.1 and SDN77760.1 and SDM23877.1 and SDM27416.1 and (SDN81266.1 or SDN01263.1) and SDN78061.1 and SDN20913.1 and SDM97176.1 and SDM97831.1 and SDN14680.1 and SDN77822.1 and SDN20860.1 and SDN78125.1 and SDM03379.1 and SDN78352.1 and SDM02075.1 and SDN77791.1 and (SDM69466.1 or SDM28461.1) and SDM18743.1 and SDM21488.1 and SDN77944.1 and SDM02774.1 and SDM20409.1 and SDN78030.1 and SDM02186.1 and SDN77355.1 and SDN78211.1 and SDN74569.1 and SDN78185.1 and SDM97662.1 and SDN77620.1 and SDM25275.1 and SDM01275.1 and SDN78285.1 and SDN78602.1 and SDM27150.1 and SDN77023.1 and SDN01822.1 and SDM02561.1 and SDN77583.1 and SDM25303.1 and SDN78529.1 and SDN77914.1 and SDN93945.1 and SDN78002.1 and SDM22915.1 and SDN78091.1) or SDN77411.1.
- 14-methyl-3-oxo-pentadecanoyl-ACP + NADPH + H+ ⇌ 14-methyl-3-hydroxy-pentadecanoyl-ACP + NADP in the cytosol. 14-methyl-3-oxo-pentadecanoyl-ACP:NADP+ oxidoreductase (EC 1.1.1.0), encoded by SDN30784.1.
- GDP-L-rhamnose + NADP ⇌ GDP-4-oxo-L-rhamnose + NADPH + H+ in the cytosol. dTDP-6-deoxy-L-mannose:NADP+ 4-oxidoreductase (EC 1.1.1.133), encoded by SDM70323.1.
- 6-methyl-3-oxo-octanoyl-ACP + NADPH + H+ ⇌ NADP + 6-methyl-3-hydroxy-octanoyl-ACP in the cytosol. 6-methyl-3-oxo-octanoyl-ACP:NADP+ oxidoreductase (EC 1.1.1.0), encoded by SDN30784.1.
- 6-methyl-3-hydroxy-octanoyl-ACP ⇌ H2O + 6-methyl-trans-oct-2-enoyl-ACP in the cytosol. 6-methyl-3-hydroxy-octanoyl-ACP hydro-lyase (EC 4.2.1.0), encoded by SDN37599.1 or SDN04051.1.
- 6-methyl-trans-oct-2-enoyl-ACP + NADH + H+ → 6-methyl-octanoyl-ACP + NAD in the cytosol. 6-methyl-trans-oct-2-enoyl-ACP:NAD+ oxidoreductase (A-specific) (EC 1.3.1.0), encoded by SDN15066.1.
- N-Acetyl-D-glucosamine(anhydrous)N-Acetylmuramyl-tripeptide + H2O ⇌ L-alanine-D-glutamate-meso-2,6-diaminoheptanedioate + N-Acetyl-D-glucosamine(anhydrous)N-Acetylmuramic acid in the cytosol. N-Acetyl-D-glucosamine(anhydrous)N-Acetylmuramyl-tripeptide amidase, encoded by SDM69763.1 or SDM72130.1 or SDN63510.1 or SDM21938.1 or SDM93052.1 or SDM17038.1.
- 1,6-anhydrous-N-Acetylmuramyl-tripeptide + H2O ⇌ 1,6-anhydrous-N-Acetylmuramate + L-alanine-D-glutamate-meso-2,6-diaminoheptanedioate in the cytosol. anhydrous-N-Acetylmuramyl-tripeptide amidase, encoded by SDM69763.1 or SDM72130.1 or SDN63510.1 or SDM21938.1 or SDM93052.1 or SDM17038.1.
- 1,6-anhydrous-N-Acetylmuramyl-tetrapeptide + H2O ⇌ L-alanine-D-glutamate-meso-2,6-diaminoheptanedioate-D-alanine + 1,6-anhydrous-N-Acetylmuramate in the cytosol. anhydrous-N-Acetylmuramyl-tetrapeptide amidase, encoded by SDM69763.1 or SDM72130.1 or SDN63510.1 or SDM21938.1 or SDM93052.1 or SDM17038.1.
- N-Acetyl-D-glucosamine(anhydrous)N-Acetylmuramyl-tetrapeptide + H2O ⇌ L-alanine-D-glutamate-meso-2,6-diaminoheptanedioate-D-alanine + N-Acetyl-D-glucosamine(anhydrous)N-Acetylmuramic acid in the cytosol. N-Acetyl-D-glucosamine(anhydrous)N-Acetylmuramyl-tetrapeptide amidase, encoded by SDM69763.1 or SDM72130.1 or SDN63510.1 or SDM21938.1 or SDM93052.1 or SDM17038.1.
- 12-methyl-3-oxo-tetra-decanoyl-ACP + NADPH + H+ ⇌ NADP + 12-methyl-3-hydroxy-tetra-decanoyl-ACP in the cytosol. 12-methyl-3-oxo-tetra-decanoyl-ACP:NADP+ oxidoreductase (EC 1.1.1.0), encoded by SDN30784.1.
- 12-methyl-3-hydroxy-tetra-decanoyl-ACP ⇌ 12-methyl-trans-tetra-dec-2-enoyl-ACP + H2O in the cytosol. 12-methyl-3-hydroxy-tetra-decanoyl-ACP hydro-lyase (EC 4.2.1.0), encoded by SDN37599.1 or SDN04051.1.
- NADH + H+ + 12-methyl-trans-tetra-dec-2-enoyl-ACP → 12-methyl-tetra-decanoyl-ACP + NAD in the cytosol. 12-methyl-trans-tetra-dec-2-enoyl-ACP:NAD+ oxidoreductase (A-specific) (EC 1.3.1.0), encoded by SDN15066.1.
- 1,2-Diisohexadecanoyl-sn-glycerol + ATP → ADP + 1,2-diisohexadecanoyl-sn-glycerol 3-phosphate in the cytosol. isohexadecanoyl-Diacylglycerol kinase (EC 2.7.1.107), encoded by SDM19725.1.
- 1,2-diisohexadecanoyl-sn-glycerol 3-phosphate + CTP → PPi + H+ + CDP-1,2-diisohexadecanoylglycerol in the cytosol. isohexadecanoyl-phosphatidate cytidylyltransferase (EC 2.7.7.41), encoded by SDM01628.1.
- 2-Acyl-sn-glycero-3-phosphoglycerol tetradec-7-enoyl + H2O → H+ + Glycerophosphoglycerol + tetradecenoate in the cytosol. Lysophospholipase L2 (2-acylglycerophosphoglycerol, n-C14:1) (EC 3.1.1.5), encoded by SDM28851.1 or SDN71461.1.
- 1,2-Diacyl-sn-glycerol dioctadecanoyl + ATP → ADP + 1,2-dioctadecanoyl-sn-glycerol 3-phosphate in the cytosol. diacylglycerol kinase (n-C18:0) (EC 2.7.1.107), encoded by SDM19725.1.
- 1,2-dioctadecanoyl-sn-glycerol 3-phosphate + CTP → CDP-1,2-dioctadecanoylglycerol + PPi + H+ in the cytosol. CDP-diacylglycerol synthetase (n-C18:0) (EC 2.7.7.41), encoded by SDM01628.1.
- 14-methyl-3-oxo-hexa-decanoyl-ACP + NADPH + H+ ⇌ 14-methyl-3-hydroxy-hexa-decanoyl-ACP + NADP in the cytosol. 14-methyl-3-oxo-hexa-decanoyl-ACP:NADP+ oxidoreductase (EC 1.1.1.0), encoded by SDN30784.1.
- NADH + H2O2 + H+ → 2 H2O + NAD in the cytosol. NADH:hydrogen-peroxide oxidoreductase (EC 1.11.1.1), encoded by SDM88002.1 or SDM88033.1.
- H2O + 1,3-Bisphospho-D-glycerate → Phosphate + H+ + 3-Phosphoglycerate in the cytosol. 3-Phospho-D-glyceroyl phosphate phosphohydrolase (EC 3.6.1.7), encoded by SDL91355.1.
- 11-methyl-3-oxo-dodecanoyl-ACP + NADPH + H+ ⇌ 11-methyl-3-hydroxy-dodecanoyl-ACP + NADP in the cytosol. 11-methyl-3-oxo-dodecanoyl-ACP:NADP+ oxidoreductase (EC 1.1.1.0), encoded by SDN30784.1.
- 15-methyl-3-oxo-hexa-decanoyl-ACP + NADPH + H+ ⇌ 15-methyl-3-hydroxy-hexa-decanoyl-ACP + NADP in the cytosol. 15-methyl-3-oxo-hexa-decanoyl-ACP:NADP+ oxidoreductase (EC 1.1.1.0), encoded by SDN30784.1.
- D-Fructose + ATP → ADP + H+ + D-fructose-6-phosphate in the cytosol. ATP:D-fructose 6-phosphotransferase (EC 2.7.1.1, 2.7.1.4), encoded by SDN05765.1 or SDM89617.1 or SDN51787.1.
- D-glucose-6-phosphate ⇌ D-fructose-6-phosphate in the cytosol. D-glucose-6-phosphate aldose-ketose-isomerase (EC 5.3.1.9), encoded by SDM76370.1 or SDM64084.1.
- H2O + Arbutin-6P ⇌ D-glucose-6-phosphate + Quinol in the cytosol. Arbutin 6-phosphate glucohydrolase (EC 3.2.1.86), encoded by SDM61385.1 or SDN48383.1 or SDM61359.1.
- Octadecenoyl-ACP + H+ + 1-octadec-11-enoyl-sn-glycerol 3-phosphate → ACP + 1,2-dioctadec-11-enoyl-sn-glycerol 3-phosphate in the cytosol. 1-octadec-7-enoyl-sn-glycerol 3-phosphate O-acyltransferase (n-C18:1) (EC 2.3.1.51), encoded by SDM46064.1.
- 11-methyl-trans-dodec-2-enoyl-ACP + NADH + H+ → 11-methyl-dodecanoyl-ACP + NAD in the cytosol. 11-methyl-trans-dodec-2-enoyl-ACP:NAD+ oxidoreductase (A-specific) (EC 1.3.1.0), encoded by SDN15066.1.
- H2O + Salicin-6P → D-glucose-6-phosphate + Saligenin in the cytosol. 6-phospho-beta-glucosidase, encoded by SDM61385.1 or SDN48383.1 or SDM61359.1.
- 1,2-Diisoheptadecanoyl-sn-glycerol + ATP ⇌ 1,2-diisoheptadecanoyl-sn-glycerol 3-phosphate + ADP in the cytosol. isoheptadecanoyl-Diacylglycerol kinase (EC 2.7.1.107), encoded by SDM19725.1.
- CTP + 1,2-diisoheptadecanoyl-sn-glycerol 3-phosphate → PPi + H+ + CDP-1,2-diisoheptadecanoylglycerol in the cytosol. isoheptadecanoyl-phosphatidate cytidylyltransferase (EC 2.7.7.41), encoded by SDM01628.1.
- R-3-Hydroxyoctadecanoyl-acyl-carrierprotein- ⇌ trans-octadec-2-enoyl-[acyl-carrier protein] + H2O in the cytosol. 3-hydroxyacyl-[acyl-carrier-protein] dehydratase (n-C18:0) (EC 4.2.1.61), encoded by SDN37599.1 or SDN04051.1.
- NADH + H+ + trans-octadec-2-enoyl-[acyl-carrier protein] ⇌ Octadecanoyl-ACP + NAD in the cytosol. enoyl-[acyl-carrier-protein] reductase (NADH) (n-C18:0) (EC 1.3.1.9), encoded by SDN15066.1.
- hexadecanoyl-acp + Malonyl-acyl-carrierprotein- → CO2 + ACP + 3-Oxooctodecanoyl-ACP in the cytosol. 3-Oxooctodecanoyl-ACP:malonyl-[acyl-carrier-protein] C-acyltransferase (decarboxylating) (EC 2.3.1.0), encoded by SDN10999.1 or SDN14601.1.
- 3-Oxooctodecanoyl-ACP + NADPH + H+ ⇌ 3-Hydroxyoctodecanoyl-ACP + NADP in the cytosol. 3-Hydroxyoctodecanoyl-ACP:NADP+ oxidoreductase (EC 1.1.1.0), encoded by SDN30784.1 or SDM02347.1.
- 3-Hydroxyoctodecanoyl-ACP ⇌ H2O + trans-Octodec-2-enoyl-ACP in the cytosol. trans-Octodec-2-enoyl-ACP hydro-lyase (EC 4.2.1.0), encoded by SDN37599.1 or SDN04051.1.
- trans-Octodec-2-enoyl-ACP + NADPH + H+ → Octodecanoyl-ACP + NADP in the cytosol. Octodecanoyl-ACP:NADP+ oxidoreductase (A-specific) (EC 1.3.1.0), encoded by SDM54342.1.
- Isopentadecanoyllipoteichoic acid (n=24), linked, unsubstituted + 24 UDP-N-acetylglucosamine ⇌ Isopentadecanoyllipoteichoic acid (n=24), linked, N-acetyl-D-glucosamine + 24 UDP in the cytosol. isopentadecanoyl-lipoteichoic acid synthesis (n=24), linked, N-acetylglucosamine substituted (EC 2.7.8.-), encoded by SDM70440.1 or SDM70408.1.
- 2 NO + NADH + 2 O2 → 2 Nitrate + NAD + H+ in the cytosol. nitric oxide, NAD(P)H2:oxygen oxidoreductase (EC 1.14.12.17), encoded by SDM40067.1.
- 1,2-Dianteisopentadecanoyl-sn-glycerol + ATP ⇌ ADP + 1,2-dianteisopentadecanoyl-sn-glycerol 3-phosphate in the cytosol. anteisopentadecanoyl-Diacylglycerol kinase (EC 2.7.1.107), encoded by SDM19725.1.
- 1,2-dianteisopentadecanoyl-sn-glycerol 3-phosphate + CTP → PPi + H+ + CDP-1,2-dianteisopentadecanoylglycerol in the cytosol. anteisopentadecanoyl-phosphatidate cytidylyltransferase (EC 2.7.7.41), encoded by SDM01628.1.
- 9-methyl-3-oxo-decanoyl-ACP + NADPH + H+ ⇌ 9-methyl-3-hydroxy-decanoyl-ACP + NADP in the cytosol. 9-methyl-3-oxo-decanoyl-ACP:NADP+ oxidoreductase (EC 1.1.1.0), encoded by SDN30784.1.
- 9-methyl-3-hydroxy-decanoyl-ACP ⇌ 9-methyl-trans-dec-2-enoyl-ACP + H2O in the cytosol. 9-methyl-3-hydroxy-decanoyl-ACP hydro-lyase (EC 4.2.1.0), encoded by SDN37599.1 or SDN04051.1.
- NADH + H+ + 9-methyl-trans-dec-2-enoyl-ACP → 9-methyl-decanoyl-ACP + NAD in the cytosol. 9-methyl-trans-dec-2-enoyl-ACP:NAD+ oxidoreductase (A-specific) (EC 1.3.1.0), encoded by SDN15066.1.
- 2-Acyl-sn-glycero-3-phosphoethanolamine tetradec-7-enoyl + H2O → H+ + Glycerophosphoethanolamine + tetradecenoate in the cytosol. Lysophospholipase L2 (2-acylglycerophosphoethanolamine, n-C14:1) (EC 3.1.1.5), encoded by SDM28851.1 or SDN71461.1.
- 10-methyl-trans-dodec-2-enoyl-ACP + NADH + H+ → 10-methyl-dodecanoyl-ACP + NAD in the cytosol. 10-methyl-trans-dodec-2-enoyl-ACP:NAD+ oxidoreductase (A-specific) (EC 1.3.1.0), encoded by SDN15066.1.
- fa1 + ATP + CoA → fa1coa + PPi + AMP in the cytosol. FACOAL140(ISO) (EC 6.2.1.3), encoded by SDM58835.1 or SDN15846.1 or SDM25063.1 or SDN31613.1 or SDM15351.1 or SDL97643.1 or SDN31419.1 or SDN12493.1 or SDM79380.1.
- NADPH + 2 O2 + 2 NO → NADP + H+ + 2 Nitrate in the cytosol. nitric oxide, NADPH2:oxygen oxidoreductase (EC 1.14.12.17), encoded by SDM40067.1.
- Isopentenyldiphosphate + pendp → PPi + H+ + all-trans-Hexaprenyl diphosphate in the cytosol. PPTT (EC 2.5.1.-, 2.5.1.33), encoded by SDM45696.1 or SDM45637.1.
- Isopentenyldiphosphate + all-trans-Hexaprenyl diphosphate → all-trans-Heptaprenyl diphosphate + PPi + H+ in the cytosol. trans-hexaprenyltranstransferase (EC 2.5.1.-, 2.5.1.30), encoded by SDM45696.1 and SDM45637.1.
- Isopentenyldiphosphate + all-trans-Heptaprenyl diphosphate → PPi + H+ + Farnesylfarnesylgeraniol in the cytosol. rxn12008 (EC 2.5.1.-), no gene assigned.
- 4-methyl-trans-pent-2-enoyl-ACP + NADH + H+ → 4-methyl-pentanoyl-ACP + NAD in the cytosol. 4-methyl-trans-pent-2-enoyl-ACP:NAD+ oxidoreductase (A-specific) (EC 1.3.1.0), encoded by SDN15066.1.
- 12-methyl-trans-tridec-2-enoyl-ACP + NADH + H+ → 12-methyl-tridecanoyl-ACP + NAD in the cytosol. 12-methyl-trans-tridec-2-enoyl-ACP:NAD+ oxidoreductase (A-specific) (EC 1.3.1.0), encoded by SDN15066.1.
- fa11 + ATP + CoA → fa11coa + PPi + AMP in the cytosol. FACOAL170(ISO) (EC 6.2.1.3), encoded by SDM58835.1 or SDN15846.1 or SDM25063.1 or SDN31613.1 or SDM15351.1 or SDL97643.1 or SDN31419.1 or SDN12493.1 or SDM79380.1.
- H2O + H+ + L-2-Lysophosphatidylethanolamine → Glycerophosphoethanolamine + ocdca in the cytosol. Lysophospholipase L1 (2-acylglycerophosphoethanolamine, n-C18:0) (periplasm) (EC 3.1.1.5), encoded by SDM28851.1 or SDN71461.1.
- 14-methyl-trans-hexa-dec-2-enoyl-ACP + NADH + H+ → 14-methyl-hexa-decanoyl-ACP + NAD in the cytosol. 14-methyl-trans-hexa-dec-2-enoyl-ACP:NAD+ oxidoreductase (A-specific) (EC 1.3.1.0), encoded by SDN15066.1.
- fa3 + ATP + CoA → fa3coa + PPi + AMP in the cytosol. FACOAL150(ISO) (EC 6.2.1.3), encoded by SDM58835.1 or SDN15846.1 or SDM25063.1 or SDN31613.1 or SDM15351.1 or SDL97643.1 or SDN31419.1 or SDN12493.1 or SDM79380.1.
- 3-Hydroxyisobutyrate + NAD ⇌ 3-Oxo-2-methylpropanoate + NADH + H+ in the cytosol. 3-Hydroxy-2-methylpropanoate:NAD+ oxidoreductase (EC 1.1.1.31), encoded by SDM15638.1.
- NAD + Dihydrolipoamide ⇌ NADH + H+ + Lipoamide in the cytosol. Dihydrolipoamide:NAD+ oxidoreductase (EC 1.8.1.4), encoded by SDM05676.1 or SDM13807.1.
- Isohexadecanoyllipoteichoic acid (n=24), linked, unsubstituted + 24 UDP-N-acetylglucosamine ⇌ Isohexadecanoyllipoteichoic acid (n=24), linked, N-acetyl-D-glucosamine + 24 UDP in the cytosol. isohexadecanoyl-lipoteichoic acid synthesis (n=24), linked, N-acetylglucosamine substituted (EC 2.7.8.-), encoded by SDM70440.1 or SDM70408.1.
- 2-tetradec-7-enoyl-sn-glycerol 3-phosphate + H2O → 2 H+ + Glycerol-3-phosphate + tetradecenoate in the cytosol. Lysophospholipase L2 (2-acylglycerophosphotidate, n-C14:1) (EC 3.1.1.5), encoded by SDM28851.1 or SDN71461.1.
- three disacharide linked murein units (tetrapeptide crosslinked tetrapeptide (A2pm->D-ala) & tetrapeptide corsslinked tetrapeptide (A2pm->D-ala)) (middle of chain) + H2O ⇌ three disacharide linked murein units (tetrapeptide crosslinked tetrapeptide (A2pm->D-ala), one uncrosslinked tetrapaptide) (middle of chain) in the cytosol. murein D,D-endopeptidase (murein4px4px4p) (periplasm), encoded by SDL90105.1 or SDM69138.1 or SDN93855.1 or SDM47134.1 or SDN45484.1 or SDM47608.1 or SDL88835.1.
- 1,2-Diacyl-sn-glycerol didodecanoyl + ATP → ADP + 1,2-didodecanoyl-sn-glycerol 3-phosphate in the cytosol. diacylglycerol kinase (n-C12:0) (EC 2.7.1.107), encoded by SDM19725.1.
- 1,2-didodecanoyl-sn-glycerol 3-phosphate + CTP → CDP-1,2-didodecanoylglycerol + PPi + H+ in the cytosol. CDP-diacylglycerol synthetase (n-C12:0) (EC 2.7.7.41), encoded by SDM01628.1.
- 4-methyl-trans-hex-2-enoyl-ACP + NADH + H+ → 4-methyl-hexanoyl-ACP + NAD in the cytosol. 4-methyl-trans-hex-2-enoyl-ACP:NAD+ oxidoreductase (A-specific) (EC 1.3.1.0), encoded by SDN15066.1.
- ADP-L-glycero-D-manno-heptose + glucosyl-glucosyl-galactosyl-glucosyl-inner core oligosaccharide lipid A ⇌ core oligosaccharide lipid A + ADP in the cytosol. heptosyltransferase IV (LPS core synthesis), encoded by SDN58963.1.
- H2O + XTP → XDP + Phosphate + H+ in the cytosol. nucleoside-triphosphatase (XTP) (EC 3.6.1.-, 3.6.1.15), encoded by SDM27872.1.
- 6-methyl-3-oxo-heptanoyl-ACP + NADPH + H+ ⇌ 6-methyl-3-hydroxy-heptanoyl-ACP + NADP in the cytosol. 6-methyl-3-oxo-heptanoyl-ACP:NADP+ oxidoreductase (EC 1.1.1.0), encoded by SDN30784.1.
- H+ + Tartrate → CO2 + Glycerate in the cytosol. (R,R)-tartrate carboxy-lyase (D-glycerate-forming) (EC 4.1.1.73), encoded by SDM38387.1 or SDN46683.1 or SDN46735.1 or SDM38360.1.
- cellobiose 6-phoshate + H2O → D-Glucose + D-glucose-6-phosphate in the cytosol. 6-phospho-beta-D-glucosyl-(1->4)-D-glucose 6-phosphoglucohydrolase (EC 3.2.1.86), encoded by SDM61385.1 or SDN48383.1 or SDM61359.1.
- 8-methyl-trans-non-2-enoyl-ACP + NADH + H+ → 8-methyl-nonanoyl-ACP + NAD in the cytosol. 8-methyl-trans-non-2-enoyl-ACP:NAD+ oxidoreductase (A-specific) (EC 1.3.1.0), encoded by SDN15066.1.
- ATP + NH3 + Undecaprenyl-diphospho-N-acetylmuramoyl--N-acetylglucosamine-L-ala-D-glu-meso-2-6-diaminopimeloyl-D-ala-D-ala → Undecaprenyl-diphospho-N-acetylmuramoyl-(N-acetylglucosamine)-L-alanyl-D-glutaminyl-meso-2,6-diaminopimeloyl-D-alanyl-D-alanine + ADP + Phosphate + H+ in the cytosol. Undecaprenyl-diphospho-N-acetylmuramoyl-(N-acetylglucosamine)- (EC 6.3.1.2), encoded by SDL97161.1.
- N2 + H2O + NAD → Nitrous oxide + NADH + H+ in the cytosol. Nitrogen:(NAD) oxidoreductase (N2O-forming) (EC 1.7.99.6), encoded by SDN00237.1.
- Phosphate + Maltohexaose ⇌ Glucose-1-phosphate + Maltopentaose in the cytosol. Maltodextrin phosphorylase (maltohexaose), encoded by SDN89968.1.
- Maltopentaose + Phosphate ⇌ Glucose-1-phosphate + Maltotetraose in the cytosol. Maltodextrin phosphorylase (maltopentaose), encoded by SDN89968.1.
- Phosphate + Glycogen ⇌ Glucose-1-phosphate + glycogen(n-1) in the cytosol. 1,4-alpha-glucan-branching enzyme, encoded by SDN89968.1.
- glycogen(n-1) + ADPglucose ⇌ Glycogen + ADP in the cytosol. glycogen synthase (ADPGlc) (EC 2.4.1.21), encoded by SDN89995.1.
- (R)-3-hydroxy-cis-myristol-7-eoyl-[acyl-carrier protein] ⇌ trans-3-cis-7-myristoleoyl-[acyl-carrier protein] + H2O in the cytosol. 3-hydroxyacyl-[acyl-carrier-protein] dehydratase (n-C14:1) (EC 4.2.1.61), encoded by SDN37599.1 or SDN04051.1.
- 8-methyl-3-oxo-decanoyl-ACP + NADPH + H+ ⇌ 8-methyl-3-hydroxy-decanoyl-ACP + NADP in the cytosol. 8-methyl-3-oxo-decanoyl-ACP:NADP+ oxidoreductase (EC 1.1.1.0), encoded by SDN30784.1.
- NG,NG-Dimethyl-L-arginine + H2O → (CH3)2NH + Citrulline in the cytosol. Nomega,Nomega'-dimethyl-L-arginine dimethylamidohydrolase (EC 3.5.3.18), encoded by SDL94128.1.
- Acetamide + H2O → NH3 + Acetate in the cytosol. Acetamide amidohydrolase (EC 3.5.1.4), encoded by SDM54680.1.
- 4-methyl-3-oxo-hexanoyl-ACP + NADPH + H+ ⇌ 4-methyl-3-hydroxy-hexanoyl-ACP + NADP in the cytosol. 4-methyl-3-oxo-hexanoyl-ACP:NADP+ oxidoreductase (EC 1.1.1.0), encoded by SDN30784.1.
- Myristoyllipoteichoic acid (n=24), linked, unsubstituted + 24 UDP-N-acetylglucosamine ⇌ Myristoyllipoteichoic acid (n=24), linked, N-acetyl-D-glucosamine + 24 UDP in the cytosol. myristoyl-lipoteichoic acid synthesis (n=24), linked, N-acetylglucosamine substituted (EC 2.7.8.-), encoded by SDM70440.1 or SDM70408.1.
- 1,2-Diisotetradecanoyl-sn-glycerol + ATP ⇌ ADP + 1,2-diisotetradecanoyl-sn-glycerol 3-phosphate in the cytosol. isotetradecanoyl-Diacylglycerol kinase (EC 2.7.1.107), encoded by SDM19725.1.
- 1,2-diisotetradecanoyl-sn-glycerol 3-phosphate + CTP → PPi + H+ + CDP-1,2-diisotetradecanoylglycerol in the cytosol. isotetradecanoyl-phosphatidate cytidylyltransferase (EC 2.7.7.41), encoded by SDM01628.1.
- 10-methyl-3-oxo-dodecanoyl-ACP + NADPH + H+ ⇌ 10-methyl-3-hydroxy-dodecanoyl-ACP + NADP in the cytosol. 10-methyl-3-oxo-dodecanoyl-ACP:NADP+ oxidoreductase (EC 1.1.1.0), encoded by SDN30784.1.
- 12-methyl-3-oxo-tridecanoyl-ACP + NADPH + H+ ⇌ 12-methyl-3-hydroxy-tridecanoyl-ACP + NADP in the cytosol. 12-methyl-3-oxo-tridecanoyl-ACP:NADP+ oxidoreductase (EC 1.1.1.0), encoded by SDN30784.1.
- Isotetradecanoyllipoteichoic acid (n=24), linked, unsubstituted + 24 UDP-N-acetylglucosamine ⇌ Isotetradecanoyllipoteichoic acid (n=24), linked, N-acetyl-D-glucosamine + 24 UDP in the cytosol. isotetradecanoyl-lipoteichoic acid synthesis (n=24), linked, N-acetylglucosamine substituted (EC 2.7.8.-), encoded by SDM70440.1 or SDM70408.1.
- 5-methyl-trans-hex-2-enoyl-ACP + NADH + H+ → 5-methyl-hexanoyl-ACP + NAD in the cytosol. 5-methyl-trans-hex-2-enoyl-ACP:NAD+ oxidoreductase (A-specific) (EC 1.3.1.0), encoded by SDN15066.1.
- H2O + TTP → PPi + 2 H+ + dTMP in the cytosol. Nucleoside triphosphate pyrophosphorylase (dttp) (EC 3.6.1.-), encoded by SDN84014.1.
- 1,2-Diacyl-sn-glycerol ditetradecanoyl + ATP → ADP + 1,2-ditetradecanoyl-sn-glycerol 3-phosphate in the cytosol. diacylglycerol kinase (n-C14:0) (EC 2.7.1.107), encoded by SDM19725.1.
- 2-Oxobutyrate + 2-Hydroxyethyl-ThPP ⇌ TPP + 2-Aceto-2-hydroxybutanoate in the cytosol. (S)-2-Aceto-2-hydroxybutanoate pyruvate-lyase (carboxylating) (EC 2.2.1.6), encoded by SDM59332.1 and (SDL98273.1 or SDM15398.1 or SDM59299.1).
- 1,2-Diacyl-sn-glycerol dihexadec-9-enoyl + ATP → ADP + 1,2-dihexadec-9-enoyl-sn-glycerol 3-phosphate in the cytosol. diacylglycerol kinase (n-C16:1) (EC 2.7.1.107), encoded by SDM19725.1.
- 1,2-dihexadec-9-enoyl-sn-glycerol 3-phosphate + CTP → PPi + H+ + CDP-1,2-dihexadec-9-enoylglycerol in the cytosol. CDP-diacylglycerol synthetase (n-C16:1) (EC 2.7.7.41), encoded by SDM01628.1.
- Reduced-Flavoproteins + 2 Cbi(II) + 2 ATP ⇌ Oxidized-Flavoproteins + 3 H+ + 2 Triphosphate + 2 Adenosyl cobinamide in the cytosol. rxn42230_c0 (EC 2.5.1.17), encoded by SDM54000.1.
- AMP + Triphosphate ⇌ ADP + PPi in the cytosol. adenylate kinase (Inorganic triphosphate), encoded by SDN78414.1.
- 5-Hydroxyisourate + H2O → CO2 + H+ + (R)-Allantoin in the cytosol. rxn04132, no gene assigned.
- H2O + 5-Hydroxyisourate → Allantoin + CO2 + H+ in the cytosol. rxn04133, no gene assigned.
- 2 S + Dethiobiotin → H+ + BIOT + H2S in the cytosol. biotin synthase, no gene assigned.
- 30 UDP-N-acetyl-D-galactosamine + H2O + 30 UDP-glucose → 30 UDP + 30 H+ + 30 UMP + tcam in the cytosol. TECA4S, no gene assigned.
- UDP-glucose + 1,2-Diacyl-sn-glycerol dioctadecanoyl → Monoglucosyl-1,2 distearoylglycerol + UDP in the cytosol. stearoyl-UDP-glucosyltransferase (monoglucosyl), no gene assigned.
- UDP-glucose + Monoglucosyl-1,2 distearoylglycerol → UDP + Diglucosyl-1,2 distearoylglycerol in the cytosol. stearoyl-UDP-glucosyltransferase (diglucosyl), no gene assigned.
- 24 CDPglycerol + Diglucosyl-1,2 distearoylglycerol → 24 CMP + 24 H+ + Stearoyllipoteichoic acid (n=24), linked, unsubstituted in the cytosol. stearoyl-lipoteichoic acid synthesis (n=24), linked, unsubstituted (EC 2.7.8.12), no gene assigned.
- Stearoyllipoteichoic acid (n=24), linked, unsubstituted + 24 UDP-N-acetylglucosamine ⇌ Stearoyllipoteichoic acid (n=24), linked, N-acetyl-D-glucosamine + 24 UDP in the cytosol. stearoyl-lipoteichoic acid synthesis (n=24), linked, N-acetylglucosamine substituted (EC 2.7.8.-), encoded by SDM70440.1 or SDM70408.1.
- 24 UDP-glucose + Stearoyllipoteichoic acid (n=24), linked, unsubstituted → 24 UDP + Stearoyllipoteichoic acid (n=24), linked, glucose substituted in the cytosol. stearoyl-lipoteichoic acid synthesis (n=24), linked, glucose substituted (EC 2.4.1.52), no gene assigned.
- H2O + Adenosine 3-5-bisphosphate → Phosphate + AMP in the cytosol. Adenosine 3',5'-bisphosphate 3'-phosphohydrolase (EC 3.1.3.7), no gene assigned.
- 45 CDPglycerol + N-Acetyl-beta-D-mannosaminyl-1,4-N-acetyl-D- glucosaminyldiphosphoundecaprenol → 45 CMP + 45 H+ + Prenol-45n teichoic acid in the cytosol. CDP-glycerol:poly(glycerophosphate) glycerophosphotransferase (EC 2.7.8.12), no gene assigned.
- Prenol-45n teichoic acid + 45 UDP-glucose → 45 UDP + Prenol-45n teichoic acid-glucose substituted in the cytosol. Poly(glycerol-phosphate) alpha-glucosyltransferase (EC 2.4.1.52), no gene assigned.
- NAD + Glycolaldehyde → NADH + Glycolate in the cytosol. GLYCOLALD-DEHYDROG-RXN, no gene assigned.
- NADP + Chlorophyll b → NADPH + O2 + 7(1)-Hydroxychlorophyll a in the cytosol. RXN-7678, no gene assigned.
- H2CO3 + Holo-[carboxylase] + ATP → Carboxybiotin-carboxyl-carrier protein + ADP + Phosphate + H+ in the cytosol. biotin-carboxyl-carrier-protein:carbon-dioxide ligase (ADP-forming) (EC 6.3.4.14), encoded by (SDL95317.1 or SDM14381.1 or SDL95260.1) and SDM44921.1 and (SDM04267.1 or SDL95292.1 or SDM14356.1).
- Acetyl-CoA + Carboxybiotin-carboxyl-carrier protein → Malonyl-CoA + Holo-[carboxylase] in the cytosol. Acetyl-CoA:carbon-dioxide ligase (ADP-forming) (EC 6.4.1.2), encoded by (SDL95126.1 or SDM13404.1 or SDM26266.1) and (SDL95126.1 or SDM13404.1 or SDM26293.1).